2-Oxocarboxylic acid metabolism - Flavobacterium enshiense
KEGG pathway feh01210
Organism: Flavobacterium enshiense (Prokaryotes > Bacteria > Bacteroidota > Flavobacterium)
Genes are placed on KEGG's reference pathway by orthology. The organism may not use every step.
Class: Pathway map

Citrate cycle, first carbon oxidation, oxaloacetate => 2-oxoglutarate (module M00010, complete in this genome):
1) Oxaloacetate + Acetyl-CoA => Citrate. Citrate + CoA <=> Acetyl-CoA + H2O + Oxaloacetate (R00351, EC 2.3.3.1). Catalysed by citrate synthase: LZF87_06350.
2) Citrate => Isocitrate. Citrate <=> cis-Aconitate + H2O (R01325, EC 4.2.1.3). Catalysed by aconitate hydratase: LZF87_00080; aconitate hydratase 2 / 2-methylisocitrate dehydratase: LZF87_00085. Then: Isocitrate <=> cis-Aconitate + H2O (R01900, EC 4.2.1.3). Catalysed by aconitate hydratase: LZF87_00080; aconitate hydratase 2 / 2-methylisocitrate dehydratase: LZF87_00085. Alternatively: Citrate <=> Isocitrate (R01324, EC 4.2.1.3). Catalysed by aconitate hydratase: LZF87_00080; aconitate hydratase 2 / 2-methylisocitrate dehydratase: LZF87_00085.
3) Isocitrate => 2-Oxoglutarate. Isocitrate + NADP+ <=> Oxalosuccinate + NADPH + H+ (R01899, EC 1.1.1.42). Catalysed by isocitrate dehydrogenase: LZF87_13430. Then: Oxalosuccinate <=> 2-Oxoglutarate + CO2 (R00268, EC 1.1.1.42). Catalysed by isocitrate dehydrogenase: LZF87_13430. Alternatively: Isocitrate + NADP+ <=> 2-Oxoglutarate + CO2 + NADPH + H+ (R00267, EC 1.1.1.42). Catalysed by isocitrate dehydrogenase: LZF87_13430.

Ornithine biosynthesis, glutamate => ornithine (module M00028, partly present):
1) L-Glutamate => N-Acetyl-L-glutamate. Reaction R00259. No gene is listed for this step.
2) N-Acetyl-L-glutamate => N-Acetyl-L-glutamate 5-phosphate. ATP + N-Acetyl-L-glutamate <=> ADP + N-Acetyl-L-glutamate 5-phosphate (R02649, EC 2.7.2.8). Catalysed by acetylglutamate kinase: argB (LZF87_12130).
3) N-Acetyl-L-glutamate 5-phosphate => N-Acetyl-L-glutamate 5-semialdehyde. N-Acetyl-L-glutamate 5-semialdehyde + Orthophosphate + NADP+ <=> N-Acetyl-L-glutamate 5-phosphate + NADPH + H+ (R03443, EC 1.2.1.38). Catalysed by N-acetyl-gamma-glutamyl-phosphate reductase: argC (LZF87_12115).
4) N-Acetyl-L-glutamate 5-semialdehyde => N-Acetylornithine. N-Acetylornithine + 2-Oxoglutarate <=> N-Acetyl-L-glutamate 5-semialdehyde + L-Glutamate (R02283, EC 2.6.1.11). Catalysed by acetylornithine/N-succinyldiaminopimelate aminotransferase: LZF87_07765, LZF87_12120.
5) N-Acetylornithine => L-Ornithine. N-Acetylornithine + H2O <=> Acetate + L-Ornithine (R00669, EC 3.5.1.16). Catalysed by acetylornithine deacetylase: LZF87_12135.

Further reactions:
- 3-Methyl-2-oxobutanoic acid <=> L-Valine. L-Valine + 2-Oxoglutarate <=> 3-Methyl-2-oxobutanoic acid + L-Glutamate (R01214, EC 2.6.1.42). Catalysed by branched-chain amino acid aminotransferase: LZF87_00370, LZF87_11765, LZF87_14505.
- (S)-3-Methyl-2-oxopentanoic acid <=> L-Isoleucine. L-Isoleucine + 2-Oxoglutarate <=> (S)-3-Methyl-2-oxopentanoic acid + L-Glutamate (R02199, EC 2.6.1.42). Catalysed by branched-chain amino acid aminotransferase: LZF87_00370, LZF87_11765, LZF87_14505.
- L-Aspartate => 4-Phospho-L-aspartate. ATP + L-Aspartate <=> ADP + 4-Phospho-L-aspartate (R00480, EC 2.7.2.4). Catalysed by aspartate kinase: LZF87_02110.
- 4-Phospho-L-aspartate => L-Aspartate 4-semialdehyde. L-Aspartate 4-semialdehyde + Orthophosphate + NADP+ <=> 4-Phospho-L-aspartate + NADPH + H+ (R02291, EC 1.2.1.11). Catalysed by aspartate-semialdehyde dehydrogenase: LZF87_04295.
- Links 2-Oxoglutarate + L-Phenylalanine and L-Glutamate + Phenylpyruvate. L-Phenylalanine + 2-Oxoglutarate <=> Phenylpyruvate + L-Glutamate (R00694, EC 2.6.1.1). Catalysed by aspartate aminotransferase: LZF87_01215, LZF87_08040.
- Links 2-Oxoglutarate + L-Tyrosine and L-Glutamate + 3-(4-Hydroxyphenyl)pyruvate. L-Tyrosine + 2-Oxoglutarate <=> 3-(4-Hydroxyphenyl)pyruvate + L-Glutamate (R00734, EC 2.6.1.1). Catalysed by aspartate aminotransferase: LZF87_01215, LZF87_08040.
- 2-Oxoglutarate => Succinyl-CoA. 2-Oxoglutarate + CoA + NAD+ <=> Succinyl-CoA + CO2 + NADH + H+ (R08549, EC 1.2.1.105). Catalysed by 2-oxoglutarate dehydrogenase E1 component: LZF87_04470; dihydrolipoyl dehydrogenase: lpdA (LZF87_09430), lpdA (LZF87_11450); 2-oxoglutarate dehydrogenase E2 component (dihydrolipoamide succinyltransferase): LZF87_00375, odhB (LZF87_04475), LZF87_07335.
- 2-Oxoadipate => Glutaryl-CoA. 2-Oxoadipate + CoA + NAD+ <=> Glutaryl-CoA + CO2 + NADH + H+ (R01933, EC 1.2.1.-). Catalysed by dihydrolipoyl dehydrogenase: lpdA; 2-oxoglutarate dehydrogenase E2 component (dihydrolipoamide succinyltransferase): LZF87_00375, odhB, LZF87_07335.
- Pyruvate => Acetyl-CoA. Pyruvate + CoA + NAD+ <=> Acetyl-CoA + CO2 + NADH + H+ (R00209, EC 1.2.1.104). Catalysed by pyruvate dehydrogenase E1 component subunit alpha: pdhA (LZF87_05795); pyruvate dehydrogenase E1 component subunit beta: LZF87_05355; dihydrolipoyl dehydrogenase: lpdA; pyruvate dehydrogenase E2 component (dihydrolipoyllysine-residue acetyltransferase): LZF87_05800.
- 3-Methyl-2-oxobutanoic acid => 2-Methylpropanoyl-CoA. 3-Methyl-2-oxobutanoic acid + CoA + NAD+ <=> 2-Methylpropanoyl-CoA + CO2 + NADH + H+ (R01210, EC 1.2.1.25). Catalysed by dihydrolipoyl dehydrogenase: lpdA; 2-oxoisovalerate dehydrogenase E1 component: LZF87_00365, LZF87_10230.
- 2-Oxobutanoate <=> (S)-2-Aminobutanoate. (S)-2-Aminobutanoate + 2-Oxoglutarate <=> 2-Oxobutanoate + L-Glutamate (R10991, EC 2.6.1.42). Catalysed by branched-chain amino acid aminotransferase: LZF87_00370, LZF87_11765, LZF87_14505.
- (S)-3-Methyl-2-oxopentanoic acid => (S)-2-Methylbutanoyl-CoA. (S)-3-Methyl-2-oxopentanoic acid + CoA + NAD+ <=> (S)-2-Methylbutanoyl-CoA + CO2 + NADH + H+ (R03171, EC 1.2.1.25). Catalysed by dihydrolipoyl dehydrogenase: lpdA; 2-oxoisovalerate dehydrogenase E1 component: LZF87_00365, LZF87_10230.
- Oxaloacetate <=> L-Aspartate. L-Aspartate + 2-Oxoglutarate <=> Oxaloacetate + L-Glutamate (R00355, EC 2.6.1.1). Catalysed by aspartate aminotransferase: LZF87_01215, LZF87_08040.
- 4-Methyl-2-oxopentanoate <=> L-Leucine. L-Leucine + 2-Oxoglutarate <=> 4-Methyl-2-oxopentanoate + L-Glutamate (R01090, EC 2.6.1.42). Catalysed by branched-chain amino acid aminotransferase: LZF87_00370, LZF87_11765, LZF87_14505.
- 4-Methyl-2-oxopentanoate => 3-Methylbutanoyl-CoA. 4-Methyl-2-oxopentanoate + CoA + NAD+ <=> 3-Methylbutanoyl-CoA + CO2 + NADH + H+ (R01651, EC 1.2.1.25). Catalysed by dihydrolipoyl dehydrogenase: lpdA; 2-oxoisovalerate dehydrogenase E1 component: LZF87_00365, LZF87_10230.
- Links 2-Oxo-5-methylthiopentanoic acid and Homomethionine. 2-Oxo-5-methylthiopentanoic acid + L-Amino acid <=> Homomethionine + 2-Oxo acid (R08622, EC 2.6.1.-). Catalysed by branched-chain amino acid aminotransferase: LZF87_00370, LZF87_11765, LZF87_14505.
- Links 2-Oxo-6-methylthiohexanoic acid and Dihomomethionine. 2-Oxo-6-methylthiohexanoic acid + L-Amino acid <=> Dihomomethionine + 2-Oxo acid (R08626, EC 2.6.1.-). Catalysed by branched-chain amino acid aminotransferase: LZF87_00370, LZF87_11765, LZF87_14505.

Modules complete in this genome:
- Citrate cycle, first carbon oxidation, oxaloacetate => 2-oxoglutarate (M00010)
- Pyruvate oxidation, pyruvate => acetyl-CoA (M00307)
